# Valine, leucine and isoleucine degradation - Arthrobacter sp. ZXY-2
KEGG pathway arx00280
Organism: Arthrobacter sp. ZXY-2 (Prokaryotes > Bacteria > Actinomycetota > Arthrobacter)
The steps and any description are KEGG's general ones. This genome's genes are matched to them by orthology.
Class: Metabolism > Amino acid metabolism

Leucine degradation, leucine => acetoacetate + acetyl-CoA (module M00036, partly present):
Step 1: L-Leucine <=> 4-Methyl-2-oxopentanoate. L-Leucine + 2-Oxoglutarate <=> 4-Methyl-2-oxopentanoate + L-Glutamate (R01090, EC 2.6.1.42). Catalysed by branched-chain amino acid aminotransferase: ilvE (ARZXY2_1183).
Step 2: 4-Methyl-2-oxopentanoate + Enzyme N6-(lipoyl)lysine => [Dihydrolipoyllysine-residue (2-methylpropanoyl)transferase] S-(3-methylbutanoyl)dihydrolipoyllysine. 4-Methyl-2-oxopentanoate + Thiamin diphosphate <=> 3-Methyl-1-hydroxybutyl-ThPP + CO2 (R07601, EC 1.2.4.4). Catalysed by 2-oxoisovalerate dehydrogenase E1 component subunit alpha: pdhA (ARZXY2_4195), pdhA (ARZXY2_555), pdhA (ARZXY2_2457), pdhA (ARZXY2_1144); 2-oxoisovalerate dehydrogenase E1 component subunit beta: pdhB (ARZXY2_2456), pdhB (ARZXY2_1143), pdhB (ARZXY2_4196), pdhB (ARZXY2_556). Then: 3-Methyl-1-hydroxybutyl-ThPP + Enzyme N6-(lipoyl)lysine <=> [Dihydrolipoyllysine-residue (2-methylpropanoyl)transferase] S-(3-methylbutanoyl)dihydrolipoyllysine + Thiamin diphosphate (R07602, EC 1.2.4.4). Catalysed by 2-oxoisovalerate dehydrogenase E1 component subunit alpha: pdhA; 2-oxoisovalerate dehydrogenase E1 component subunit beta: pdhB.
Step 3: [Dihydrolipoyllysine-residue (2-methylpropanoyl)transferase] S-(3-methylbutanoyl)dihydrolipoyllysine => 3-Methylbutanoyl-CoA + Enzyme N6-(dihydrolipoyl)lysine. 3-Methylbutanoyl-CoA + Enzyme N6-(dihydrolipoyl)lysine <=> CoA + [Dihydrolipoyllysine-residue (2-methylpropanoyl)transferase] S-(3-methylbutanoyl)dihydrolipoyllysine (R04097, EC 2.3.1.168). Catalysed by 2-oxoisovalerate dehydrogenase E2 component (dihydrolipoyl transacylase): pdhC (ARZXY2_557), pdhC (ARZXY2_2455), pdhC (ARZXY2_4197).
Step 4: Enzyme N6-(dihydrolipoyl)lysine => Enzyme N6-(lipoyl)lysine. Enzyme N6-(dihydrolipoyl)lysine + NAD+ <=> Enzyme N6-(lipoyl)lysine + NADH + H+ (R07618, EC 1.8.1.4). Catalysed by dihydrolipoyl dehydrogenase: pdhD (ARZXY2_2235), pdhD (ARZXY2_4054).
Step 5: From the product of step 3: 3-Methylbutanoyl-CoA => 3-Methylcrotonyl-CoA. Reaction R04095. No gene is listed for this step.
Step 6: 3-Methylcrotonyl-CoA => 3-Methylglutaconyl-CoA. ATP + 3-Methylcrotonyl-CoA + HCO3- <=> ADP + Orthophosphate + 3-Methylglutaconyl-CoA (R04138, EC 6.4.1.4). Catalysed by 3-methylcrotonyl-CoA carboxylase alpha subunit: bccA (ARZXY2_2451); 3-methylcrotonyl-CoA carboxylase beta subunit: ARZXY2_2452.
Step 7: 3-Methylglutaconyl-CoA <=> (S)-3-Hydroxy-3-methylglutaryl-CoA. Reaction R02085. No gene is listed for this step.
Step 8: (S)-3-Hydroxy-3-methylglutaryl-CoA => Acetoacetate. Reaction R01360. No gene is listed for this step.

Further reactions:
- Propanoyl-CoA => (S)-Methylmalonyl-CoA. ATP + Propanoyl-CoA + HCO3- <=> ADP + Orthophosphate + (S)-Methylmalonyl-CoA (R01859, EC 6.4.1.3). Catalysed by acetyl-CoA/propionyl-CoA/long-chain acyl-CoA carboxylase, biotin carboxylase, biotin carboxyl carrier protein: bccA (ARZXY2_3560), bccA (ARZXY2_3845), bccA (ARZXY2_2627); propionyl-CoA/long-chain acyl-CoA carboxylase carboxyl transferase subunit: pccB (ARZXY2_2618).
- 3-Methyl-2-oxobutanoic acid + Thiamin diphosphate => 2-Methyl-1-hydroxypropyl-ThPP. 3-Methyl-2-oxobutanoic acid + Thiamin diphosphate <=> 2-Methyl-1-hydroxypropyl-ThPP + CO2 (R07599, EC 1.2.4.4). Catalysed by 2-oxoisovalerate dehydrogenase E1 component subunit alpha: pdhA; 2-oxoisovalerate dehydrogenase E1 component subunit beta: pdhB.
- 2-Methyl-1-hydroxypropyl-ThPP + Enzyme N6-(lipoyl)lysine <=> [Dihydrolipoyllysine-residue (2-methylpropanoyl)transferase] S-(2-methylpropanoyl)dihydrolipoyllysine + Thiamin diphosphate (R07600, EC 1.2.4.4). Catalysed by 2-oxoisovalerate dehydrogenase E1 component subunit alpha: pdhA; 2-oxoisovalerate dehydrogenase E1 component subunit beta: pdhB.
- (S)-3-Methyl-2-oxopentanoic acid + Thiamin diphosphate => 2-Methyl-1-hydroxybutyl-ThPP. (S)-3-Methyl-2-oxopentanoic acid + Thiamin diphosphate <=> 2-Methyl-1-hydroxybutyl-ThPP + CO2 (R07603, EC 1.2.4.4). Catalysed by 2-oxoisovalerate dehydrogenase E1 component subunit alpha: pdhA; 2-oxoisovalerate dehydrogenase E1 component subunit beta: pdhB.
- Enzyme N6-(lipoyl)lysine + 2-Methyl-1-hydroxybutyl-ThPP => [Dihydrolipoyllysine-residue (2-methylpropanoyl)transferase] S-(2-methylbutanoyl)dihydrolipoyllysine + Thiamin diphosphate. 2-Methyl-1-hydroxybutyl-ThPP + Enzyme N6-(lipoyl)lysine <=> [Dihydrolipoyllysine-residue (2-methylpropanoyl)transferase] S-(2-methylbutanoyl)dihydrolipoyllysine + Thiamin diphosphate (R07604, EC 1.2.4.4). Catalysed by 2-oxoisovalerate dehydrogenase E1 component subunit alpha: pdhA; 2-oxoisovalerate dehydrogenase E1 component subunit beta: pdhB.
- [Dihydrolipoyllysine-residue (2-methylpropanoyl)transferase] S-(2-methylbutanoyl)dihydrolipoyllysine => (S)-2-Methylbutanoyl-CoA + Enzyme N6-(dihydrolipoyl)lysine. (S)-2-Methylbutanoyl-CoA + Enzyme N6-(dihydrolipoyl)lysine <=> CoA + [Dihydrolipoyllysine-residue (2-methylpropanoyl)transferase] S-(2-methylbutanoyl)dihydrolipoyllysine (R03174, EC 2.3.1.168). Catalysed by 2-oxoisovalerate dehydrogenase E2 component (dihydrolipoyl transacylase): pdhC.
- (S)-2-Methylbutanoyl-CoA => 2-Methylbut-2-enoyl-CoA. (S)-2-Methylbutanoyl-CoA + Acceptor <=> 2-Methylbut-2-enoyl-CoA + Reduced acceptor (R03172, EC 1.3.8.5). Catalysed by short-chain 2-methylacyl-CoA dehydrogenase: ARZXY2_2450.
- 2-Methylbut-2-enoyl-CoA => (2S,3S)-3-Hydroxy-2-methylbutanoyl-CoA. (2S,3S)-3-Hydroxy-2-methylbutanoyl-CoA <=> 2-Methylbut-2-enoyl-CoA + H2O (R04204, EC 4.2.1.17). Catalysed by enoyl-CoA hydratase: paaF (ARZXY2_3428).
- 2-Methylacetoacetyl-CoA => Propanoyl-CoA + Acetyl-CoA. Propanoyl-CoA + Acetyl-CoA <=> CoA + 2-Methylacetoacetyl-CoA (R00927, EC 2.3.1.16). Catalysed by acetyl-CoA acyltransferase: fadA (ARZXY2_2195).
- Acetyl-CoA <=> Acetoacetyl-CoA. 2 Acetyl-CoA <=> CoA + Acetoacetyl-CoA (R00238, EC 2.3.1.16, 2.3.1.9). Catalysed by acetyl-CoA C-acetyltransferase: atoB (ARZXY2_716), atoB (ARZXY2_1868), atoB (ARZXY2_2736), atoB (ARZXY2_1839), atoB (ARZXY2_3469); acetyl-CoA acyltransferase: fadA.
- [Dihydrolipoyllysine-residue (2-methylpropanoyl)transferase] S-(2-methylpropanoyl)dihydrolipoyllysine => 2-Methylpropanoyl-CoA + Enzyme N6-(dihydrolipoyl)lysine. 2-Methylpropanoyl-CoA + Enzyme N6-(dihydrolipoyl)lysine <=> CoA + [Dihydrolipoyllysine-residue (2-methylpropanoyl)transferase] S-(2-methylpropanoyl)dihydrolipoyllysine (R02662, EC 2.3.1.168). Catalysed by 2-oxoisovalerate dehydrogenase E2 component (dihydrolipoyl transacylase): pdhC.
- 2-Methylpropanoyl-CoA => 2-Methylprop-2-enoyl-CoA. 2-Methylpropanoyl-CoA + Acceptor <=> 2-Methylprop-2-enoyl-CoA + Reduced acceptor (R02661, EC 1.3.8.5). Catalysed by short-chain 2-methylacyl-CoA dehydrogenase: ARZXY2_2450.
- 2-Methylprop-2-enoyl-CoA => (S)-3-Hydroxyisobutyryl-CoA. 2-Methylprop-2-enoyl-CoA + H2O <=> (S)-3-Hydroxyisobutyryl-CoA (R04224, EC 4.2.1.17). Catalysed by enoyl-CoA hydratase: paaF.
- (S)-3-Hydroxyisobutyrate <=> (S)-Methylmalonate semialdehyde. (S)-3-Hydroxyisobutyrate + NAD+ <=> (S)-Methylmalonate semialdehyde + NADH + H+ (R05066, EC 1.1.1.31). Catalysed by 3-hydroxyisobutyrate dehydrogenase: ARZXY2_3661, mmsB (ARZXY2_3429).
- 3-Methylcrotonyl-CoA <=> 3-Hydroxyisovaleryl-CoA. 3-Hydroxyisovaleryl-CoA <=> 3-Methylcrotonyl-CoA + H2O (R04137, EC 4.2.1.17). Catalysed by enoyl-CoA hydratase: paaF.
- Acetoacetate <=> Acetoacetyl-CoA. Succinyl-CoA + Acetoacetate <=> Succinate + Acetoacetyl-CoA (R00410, EC 2.8.3.5). Catalysed by 3-oxoacid CoA-transferase subunit A: scoA (ARZXY2_2449), scoA (ARZXY2_3467); 3-oxoacid CoA-transferase subunit B: scoB (ARZXY2_2448), scoB (ARZXY2_3468).
- L-Valine <=> 3-Methyl-2-oxobutanoic acid. L-Valine + 2-Oxoglutarate <=> 3-Methyl-2-oxobutanoic acid + L-Glutamate (R01214, EC 2.6.1.42). Catalysed by branched-chain amino acid aminotransferase: ilvE.
- 2-Methyl-3-oxopropanoate => Propanoyl-CoA. 2-Methyl-3-oxopropanoate + CoA + NAD+ <=> Propanoyl-CoA + CO2 + NADH + H+ (R00922, EC 1.2.1.27). Catalysed by malonate-semialdehyde dehydrogenase (acetylating) / methylmalonate-semialdehyde dehydrogenase: mmsA (ARZXY2_2958), mmsA (ARZXY2_3431).
- L-Isoleucine <=> (S)-3-Methyl-2-oxopentanoic acid. L-Isoleucine + 2-Oxoglutarate <=> (S)-3-Methyl-2-oxopentanoic acid + L-Glutamate (R02199, EC 2.6.1.42). Catalysed by branched-chain amino acid aminotransferase: ilvE.
- L-3-Aminoisobutanoate <=> (S)-Methylmalonate semialdehyde. L-3-Aminoisobutanoate + 2-Oxoglutarate <=> (S)-Methylmalonate semialdehyde + L-Glutamate (R04188, EC 2.6.1.22). Catalysed by 4-aminobutyrate aminotransferase / (S)-3-amino-2-methylpropionate transaminase / 5-aminovalerate transaminase: gabT (ARZXY2_612).
